Pathway: Metabolic pathways - Salmonella enterica subsp. enterica serovar Paratyphi A AKU12601 (part 4 of 10)
KEGG pathway sek01100
Organism: Salmonella enterica subsp. enterica serovar Paratyphi A AKU12601 (Prokaryotes > Bacteria > Enterobacteria > Salmonella)
Projected from a reference pathway through KEGG orthologs, so not all of it need apply to this organism.

Trehalose biosynthesis, D-glucose-1P => trehalose (module M00565, complete in this genome):
6. 1-alpha-D-[(1->4)-alpha-D-Glucosyl](n-1)-alpha-D-glucopyranoside <=> alpha,alpha-Trehalose. 1-alpha-D-[(1->4)-alpha-D-Glucosyl](n-1)-alpha-D-glucopyranoside + H2O <=> alpha,alpha-Trehalose + Maltodextrin (R11256, EC 3.2.1.141). Catalysed by maltooligosyltrehalose trehalohydrolase: SSPA1217.

Pyrimidine deoxyribonucleotide biosynthesis, UDP => dTTP (module M00938, complete in this genome):
1. UDP <=> dUDP. Reaction R02018 (SSPA0552, SSPA2486, SSPA0551), as in step 7 of module M00053.
2. dUDP <=> dUTP. Reaction R02331 (SSPA0321), as in step 8 of module M00053.
3. dUTP <=> dUMP. dUTP + H2O <=> dUMP + Diphosphate (R02100, EC 3.6.1.23). Catalysed by dUTP diphosphatase: SSPA3346.
4. dUMP <=> dTMP. dUMP + 5,10-Methylenetetrahydrofolate <=> Dihydrofolate + dTMP (R02101, EC 2.1.1.45). Catalysed by thymidylate synthase: SSPA2669.
5. dTMP <=> dTDP. ATP + dTMP <=> ADP + dTDP (R02094, EC 2.7.4.9). Catalysed by dTMP kinase: SSPA1535.
6. dTDP <=> dTTP. ATP + dTDP <=> ADP + dTTP (R02093, EC 2.7.4.6). Catalysed by nucleoside-diphosphate kinase: SSPA0321.

CDP-Tyv biosynthesis, Glc-1P => CDP-Par => CDP-Tyv (module M01029, complete in this genome):
1. D-Glucose 1-phosphate <=> CDP-glucose. CTP + D-Glucose 1-phosphate <=> Diphosphate + CDP-glucose (R00956, EC 2.7.7.33). Catalysed by glucose-1-phosphate cytidylyltransferase: SSPA0728.
2. CDP-glucose <=> CDP-4-dehydro-6-deoxy-D-glucose. CDP-glucose <=> CDP-4-dehydro-6-deoxy-D-glucose + H2O (R02426, EC 4.2.1.45). Catalysed by CDP-glucose 4,6-dehydratase: SSPA0729.
3. CDP-4-dehydro-6-deoxy-D-glucose <=> CDP-4-dehydro-3,6-dideoxy-D-glucose. CDP-4-dehydro-3,6-dideoxy-D-glucose + NAD+ + H2O <=> CDP-4-dehydro-6-deoxy-D-glucose + NADH + H+ (R03391, EC 1.17.1.1). Catalysed by CDP-4-dehydro-6-deoxyglucose reductase, E3: SSPA0727; CDP-4-dehydro-6-deoxyglucose reductase, E1: SSPA0730. Alternatively: CDP-4-dehydro-3,6-dideoxy-D-glucose + NADP+ + H2O <=> CDP-4-dehydro-6-deoxy-D-glucose + NADPH + H+ (R03392, EC 1.17.1.1). Catalysed by CDP-4-dehydro-6-deoxyglucose reductase, E3: SSPA0727; CDP-4-dehydro-6-deoxyglucose reductase, E1: SSPA0730.
4. CDP-4-dehydro-3,6-dideoxy-D-glucose <=> CDP-3,6-dideoxy-D-glucose. CDP-3,6-dideoxy-D-glucose + NADP+ <=> CDP-4-dehydro-3,6-dideoxy-D-glucose + NADPH + H+ (R04265, EC 1.1.1.342). Catalysed by CDP-paratose synthetase: SSPA0731.
5. CDP-3,6-dideoxy-D-glucose <=> CDP-3,6-dideoxy-D-mannose (R04266, EC 5.1.3.10). Catalysed by CDP-paratose 2-epimerase: rfbE (SSPA0732).

Ornithine biosynthesis, glutamate => ornithine (module M00028, complete in this genome):
1. L-Glutamate <=> N-Acetyl-L-glutamate. Acetyl-CoA + L-Glutamate <=> CoA + N-Acetyl-L-glutamate (R00259, EC 2.3.1.1). Catalysed by amino-acid N-acetyltransferase: SSPA2660.
2. N-Acetyl-L-glutamate <=> N-Acetyl-L-glutamate 5-phosphate. ATP + N-Acetyl-L-glutamate <=> ADP + N-Acetyl-L-glutamate 5-phosphate (R02649, EC 2.7.2.8). Catalysed by acetylglutamate kinase: SSPA3686.
3. N-Acetyl-L-glutamate 5-phosphate <=> N-Acetyl-L-glutamate 5-semialdehyde. N-Acetyl-L-glutamate 5-semialdehyde + Orthophosphate + NADP+ <=> N-Acetyl-L-glutamate 5-phosphate + NADPH + H+ (R03443, EC 1.2.1.38). Catalysed by N-acetyl-gamma-glutamyl-phosphate reductase: SSPA3685.
4. N-Acetyl-L-glutamate 5-semialdehyde <=> N-Acetylornithine. N-Acetylornithine + 2-Oxoglutarate <=> N-Acetyl-L-glutamate 5-semialdehyde + L-Glutamate (R02283, EC 2.6.1.11). Catalysed by acetylornithine/N-succinyldiaminopimelate aminotransferase: SSPA3112.
5. N-Acetylornithine <=> L-Ornithine. N-Acetylornithine + H2O <=> Acetate + L-Ornithine (R00669, EC 3.5.1.16). Catalysed by acetylornithine deacetylase: SSPA3684.

Guanine ribonucleotide biosynthesis, IMP => GDP,GTP (module M00050, complete in this genome):
1. IMP <=> Xanthosine 5'-phosphate. IMP + NAD+ + H2O <=> Xanthosine 5'-phosphate + NADH + H+ (R01130, EC 1.1.1.205). Catalysed by IMP dehydrogenase: SSPA0333.
2. Xanthosine 5'-phosphate <=> GMP. ATP + Xanthosine 5'-phosphate + Ammonia <=> AMP + Diphosphate + GMP (R01230, EC 6.3.5.2). Catalysed by GMP synthase (glutamine-hydrolysing): SSPA0334, SSPA0402. Alternatively: ATP + Xanthosine 5'-phosphate + L-Glutamine + H2O <=> AMP + Diphosphate + GMP + L-Glutamate (R01231, EC 6.3.5.2). Catalysed by GMP synthase (glutamine-hydrolysing): SSPA0334, SSPA0402.
3. GMP <=> GDP. ATP + GMP <=> ADP + GDP (R00332, EC 2.7.4.8). Catalysed by guanylate kinase: SSPA3355.
4. GDP <=> GTP. ATP + GDP <=> ADP + GTP (R00330, EC 2.7.4.6). Catalysed by nucleoside-diphosphate kinase: SSPA0321.

Pyrimidine ribonucleotide biosynthesis, UMP => UDP/UTP,CDP/CTP (module M00052, complete in this genome):
1. UMP <=> UDP. ATP + UMP <=> ADP + UDP (R00158, EC 2.7.4.22). Catalysed by uridylate kinase: SSPA0217.
2. UDP <=> UTP. ATP + UDP <=> ADP + UTP (R00156, EC 2.7.4.6). Catalysed by nucleoside-diphosphate kinase: SSPA0321.
3. UTP <=> CTP. ATP + UTP + Ammonia <=> ADP + Orthophosphate + CTP (R00571, EC 6.3.4.2). Catalysed by CTP synthase: SSPA2617. Alternatively: ATP + UTP + L-Glutamine + H2O <=> ADP + Orthophosphate + CTP + L-Glutamate (R00573, EC 6.3.4.2). Catalysed by CTP synthase: SSPA2617.
4. CTP <=> CDP. ATP + CDP <=> ADP + CTP (R00570, EC 2.7.4.6). Catalysed by nucleoside-diphosphate kinase: SSPA0321.

Glucuronate degradation, glucuronate => pyruvate + glyceraldehyde-3P (module M00061, complete in this genome):
1. D-Glucuronate <=> D-Fructuronate (R01482, EC 5.3.1.12). Catalysed by glucuronate isomerase: SSPA2803.
2. D-Fructuronate <=> D-Mannonate. D-Mannonate + NAD+ <=> D-Fructuronate + NADH + H+ (R02454, EC 1.1.1.57). Catalysed by fructuronate reductase: SSPA1252, SSPA2802.
3. D-Mannonate <=> 2-Dehydro-3-deoxy-D-gluconate. D-Mannonate <=> 2-Dehydro-3-deoxy-D-gluconate + H2O (R05606, EC 4.2.1.8). Catalysed by mannonate dehydratase: SSPA2801; mannonate dehydratase: SSPA1255.
4. 2-Dehydro-3-deoxy-D-gluconate <=> 2-Dehydro-3-deoxy-6-phospho-D-gluconate. ATP + 2-Dehydro-3-deoxy-D-gluconate <=> ADP + 2-Dehydro-3-deoxy-6-phospho-D-gluconate (R01541, EC 2.7.1.45). Catalysed by 2-dehydro-3-deoxygluconokinase: SSPA3238.
5. 2-Dehydro-3-deoxy-6-phospho-D-gluconate <=> Pyruvate + D-Glyceraldehyde 3-phosphate. 2-Dehydro-3-deoxy-6-phospho-D-gluconate <=> D-Glyceraldehyde 3-phosphate + Pyruvate (R05605, EC 4.1.2.14). Catalysed by 2-dehydro-3-deoxyphosphogluconate aldolase / (4S)-4-hydroxy-2-oxoglutarate aldolase: SSPA0919; 2-dehydro-3-deoxy-phosphogluconate aldolase: SSPA3379.

ADP-LDmanHep biosynthesis, sedoheptulose-7P => ADP-LDmanHep (module M00064, complete in this genome):
1. Sedoheptulose 7-phosphate <=> D-glycero-beta-D-manno-Heptose 7-phosphate (R05645, EC 5.3.1.28). Catalysed by D-sedoheptulose 7-phosphate isomerase: SSPA2283.
2. D-glycero-beta-D-manno-Heptose 7-phosphate <=> D-glycero-beta-D-manno-Heptose 1,7-bisphosphate. ATP + D-glycero-beta-D-manno-Heptose 7-phosphate <=> ADP + D-glycero-beta-D-manno-Heptose 1,7-bisphosphate (R05646, EC 2.7.1.167). Catalysed by D-beta-D-heptose 7-phosphate kinase / D-beta-D-heptose 1-phosphate adenosyltransferase: SSPA2864.
3. D-glycero-beta-D-manno-Heptose 1,7-bisphosphate <=> D-glycero-beta-D-manno-Heptose 1-phosphate. D-glycero-beta-D-manno-Heptose 1,7-bisphosphate + H2O <=> D-glycero-beta-D-manno-Heptose 1-phosphate + Orthophosphate (R05647, EC 3.1.3.82). Catalysed by D-glycero-D-manno-heptose 1,7-bisphosphate phosphatase: SSPA0247.
4. D-glycero-beta-D-manno-Heptose 1-phosphate <=> ADP-D-glycero-beta-D-manno-heptose. ATP + D-glycero-beta-D-manno-Heptose 1-phosphate <=> Diphosphate + ADP-D-glycero-beta-D-manno-heptose (R05644, EC 2.7.7.70). Catalysed by D-beta-D-heptose 7-phosphate kinase / D-beta-D-heptose 1-phosphate adenosyltransferase: SSPA2864.
5. ADP-D-glycero-beta-D-manno-heptose <=> ADP-L-glycero-beta-D-manno-heptose (R05176, EC 5.1.3.20). Catalysed by ADP-L-glycero-D-manno-heptose 6-epimerase: SSPA3325.

NAD biosynthesis, aspartate => quinolinate => NAD (module M00115, complete in this genome):
1. L-Aspartate <=> Iminoaspartate. L-Aspartate + Oxygen <=> Iminoaspartate + Hydrogen peroxide (R00481, EC 1.4.3.16). Catalysed by L-aspartate oxidase: SSPA0262.
2. Iminoaspartate <=> Quinolinate. Quinolinate + 2 H2O + Orthophosphate <=> Iminoaspartate + Glycerone phosphate (R04292, EC 2.5.1.72). Catalysed by quinolinate synthase: SSPA1854.
3. Quinolinate <=> Nicotinate D-ribonucleotide. Nicotinate D-ribonucleotide + Diphosphate + CO2 <=> Quinolinate + 5-Phospho-alpha-D-ribose 1-diphosphate (R03348, EC 2.4.2.19). Catalysed by nicotinate-nucleotide pyrophosphorylase (carboxylating): SSPA0145.
4. Nicotinate D-ribonucleotide <=> Deamino-NAD+. ATP + Nicotinate D-ribonucleotide <=> Diphosphate + Deamino-NAD+ (R03005, EC 2.7.7.1, 2.7.7.18). Catalysed by nicotinate-nucleotide adenylyltransferase: SSPA1941; HTH-type transcriptional regulator, transcriptional repressor of NAD biosynthesis genes: SSPA4075.
5. Deamino-NAD+ <=> NAD+. ATP + Deamino-NAD+ + Ammonia <=> AMP + Diphosphate + NAD+ (R00189, EC 6.3.1.5). Catalysed by NAD+ synthase: SSPA1425.

Pantothenate biosynthesis, valine/L-aspartate => pantothenate (module M00119, complete in this genome):
1. L-Valine <=> 3-Methyl-2-oxobutanoic acid. Reaction R01214 (SSPA3487), as in step 5 of module M00019.
2. 3-Methyl-2-oxobutanoic acid <=> 2-Dehydropantoate. 5,10-Methylenetetrahydrofolate + 3-Methyl-2-oxobutanoic acid + H2O <=> Tetrahydrofolate + 2-Dehydropantoate (R01226, EC 2.1.2.11). Catalysed by 3-methyl-2-oxobutanoate hydroxymethyltransferase: SSPA0184.
3. 2-Dehydropantoate <=> (R)-Pantoate. (R)-Pantoate + NADP+ <=> 2-Dehydropantoate + NADPH + H+ (R02472, EC 1.1.1.169). Catalysed by 2-dehydropantoate 2-reductase: SSPA0277, SSPA2131.
4. New starting compound: L-Aspartate <=> beta-Alanine. L-Aspartate <=> beta-Alanine + CO2 (R00489, EC 4.1.1.11). Catalysed by aspartate 1-decarboxylase: SSPA0182.
5. (R)-Pantoate + beta-Alanine <=> Pantothenate. ATP + (R)-Pantoate + beta-Alanine <=> AMP + Diphosphate + Pantothenate (R02473, EC 6.3.2.1). Catalysed by pantoate--beta-alanine ligase: SSPA0183.

Coenzyme A biosynthesis, pantothenate => CoA (module M00120, complete in this genome):
1. Pantothenate <=> D-4'-Phosphopantothenate. ATP + Pantothenate <=> ADP + D-4'-Phosphopantothenate (R03018, EC 2.7.1.33). Catalysed by type I pantothenate kinase: SSPA3697.
2. D-4'-Phosphopantothenate <=> (R)-4'-Phosphopantothenoyl-L-cysteine. CTP + D-4'-Phosphopantothenate + L-Cysteine <=> CMP + Diphosphate + (R)-4'-Phosphopantothenoyl-L-cysteine (R04231, EC 6.3.2.5). Catalysed by phosphopantothenoylcysteine decarboxylase / phosphopantothenate---cysteine ligase: SSPA3345.
3. (R)-4'-Phosphopantothenoyl-L-cysteine <=> Pantetheine 4'-phosphate. (R)-4'-Phosphopantothenoyl-L-cysteine <=> Pantetheine 4'-phosphate + CO2 (R03269, EC 4.1.1.36). Catalysed by phosphopantothenoylcysteine decarboxylase / phosphopantothenate---cysteine ligase: SSPA3345.
4. Pantetheine 4'-phosphate <=> Dephospho-CoA. ATP + Pantetheine 4'-phosphate <=> Diphosphate + Dephospho-CoA (R03035, EC 2.7.7.3). Catalysed by pantetheine-phosphate adenylyltransferase: SSPA3340.
5. Dephospho-CoA <=> CoA. ATP + Dephospho-CoA <=> ADP + CoA (R00130, EC 2.7.1.24). Catalysed by dephospho-CoA kinase: SSPA0140.

Biotin biosynthesis, pimeloyl-ACP/CoA => biotin (module M00123, complete in this genome):
1. Pimeloyl-[acyl-carrier protein] <=> 8-Amino-7-oxononanoate. Pimeloyl-[acyl-carrier protein] + L-Alanine <=> 8-Amino-7-oxononanoate + Acyl-carrier protein + CO2 (R10124, EC 2.3.1.47). Catalysed by 8-amino-7-oxononanoate synthase: SSPA1825.
2. New starting compound: Pimeloyl-CoA <=> 8-Amino-7-oxononanoate. Pimeloyl-CoA + L-Alanine <=> 8-Amino-7-oxononanoate + CoA + CO2 (R03210, EC 2.3.1.47). Catalysed by 8-amino-7-oxononanoate synthase: SSPA1825.
3. 8-Amino-7-oxononanoate <=> 7,8-Diaminononanoate. S-Adenosyl-L-methionine + 8-Amino-7-oxononanoate <=> S-Adenosyl-4-methylthio-2-oxobutanoate + 7,8-Diaminononanoate (R03231, EC 2.6.1.62). Catalysed by adenosylmethionine---8-amino-7-oxononanoate aminotransferase: SSPA1827.
4. 7,8-Diaminononanoate <=> Dethiobiotin. ATP + 7,8-Diaminononanoate + CO2 <=> ADP + Orthophosphate + Dethiobiotin (R03182, EC 6.3.3.3). Catalysed by dethiobiotin synthetase: SSPA1269, SSPA1823.
5. Dethiobiotin <=> Biotin. Dethiobiotin + Sulfur donor + 2 S-Adenosyl-L-methionine + 2 e- + 2 H+ <=> Biotin + 2 L-Methionine + 2 5'-Deoxyadenosine (R01078, EC 2.8.1.6). Catalysed by biotin synthase: SSPA1826.

Ascorbate degradation, ascorbate => D-xylulose-5P (module M00550, complete in this genome):
1. Ascorbate <=> L-Ascorbate 6-phosphate. Protein N(pi)-phospho-L-histidine + Ascorbate <=> Protein histidine + L-Ascorbate 6-phosphate (R07671, EC 2.7.1.194). Catalysed by ascorbate PTS system EIIA or EIIAB component: SSPA0484, SSPA3902; ascorbate PTS system EIIB component: SSPA0485, SSPA1747, SSPA3901; ascorbate PTS system EIIC component: SSPA0486, SSPA1748, SSPA3900.
2. L-Ascorbate 6-phosphate <=> 3-Dehydro-L-gulonate 6-phosphate. L-Ascorbate 6-phosphate + H2O <=> 3-Dehydro-L-gulonate 6-phosphate (R07677, EC 3.1.1.-). Catalysed by L-ascorbate 6-phosphate lactonase: SSPA3899.
3. 3-Dehydro-L-gulonate 6-phosphate <=> L-Xylulose 5-phosphate. 3-Dehydro-L-gulonate 6-phosphate + H+ <=> L-Xylulose 5-phosphate + CO2 (R07125, EC 4.1.1.85). Catalysed by 3-dehydro-L-gulonate-6-phosphate decarboxylase: SSPA3292, SSPA3903.
4. L-Xylulose 5-phosphate <=> L-Ribulose 5-phosphate. L-Ribulose 5-phosphate <=> L-Xylulose 5-phosphate (R03244, EC 5.1.3.22). Catalysed by L-ribulose-5-phosphate 3-epimerase: SSPA3293, SSPA3904.
5. L-Ribulose 5-phosphate <=> D-Xylulose 5-phosphate (R05850, EC 5.1.3.4). Catalysed by L-ribulose-5-phosphate 4-epimerase: SSPA0099, SSPA3294, SSPA3905.

Dissimilatory nitrate reduction, nitrate => ammonia (module M00530, complete in this genome):
1. Nitrate <=> Nitrite. Nitrite + Acceptor + H2O <=> Nitrate + Reduced acceptor (R00798, EC 1.7.99.-). Catalysed by nitrate reductase / nitrite oxidoreductase, alpha subunit: SSPA1035, SSPA1199; nitrate reductase / nitrite oxidoreductase, beta subunit: SSPA1036, SSPA1198; nitrate reductase gamma subunit: SSPA1038, SSPA1197; nitrate reductase (cytochrome): SSPA0569; nitrate reductase (cytochrome), electron transfer subunit: SSPA0572. Alternatively: Nitrate + Hydroquinone <=> Nitrite + Quinone + H2O (R09497, EC 1.7.5.1). Catalysed by nitrate reductase / nitrite oxidoreductase, alpha subunit: SSPA1035, SSPA1199; nitrate reductase / nitrite oxidoreductase, beta subunit: SSPA1036, SSPA1198; nitrate reductase gamma subunit: SSPA1038, SSPA1197. Alternatively: 2 Ferrocytochrome + Nitrate <=> 2 Ferricytochrome + Nitrite + H2O (R03071, EC 1.9.6.1). Catalysed by nitrate reductase (cytochrome): SSPA0569.
2. Nitrite <=> Ammonia. Ammonia + 3 NAD+ + 2 H2O <=> Nitrite + 3 NADH + 3 H+ (R00787, EC 1.7.1.15). Catalysed by nitrite reductase (NADH) large subunit: SSPA3118; nitrite reductase (NADH) small subunit: SSPA3119. Alternatively: Ammonia + 2 H2O + 6 Ferricytochrome c <=> Nitrite + 6 Ferrocytochrome c + 6 H+ (R05712, EC 1.7.2.2). Catalysed by nitrite reductase (cytochrome c-552): SSPA3801.

Arginine succinyltransferase pathway, arginine => glutamate (module M00879, complete in this genome):
1. L-Arginine <=> N2-Succinyl-L-arginine. Succinyl-CoA + L-Arginine <=> CoA + N2-Succinyl-L-arginine (R00832, EC 2.3.1.109). Catalysed by arginine N-succinyltransferase: SSPA1431.
2. N2-Succinyl-L-arginine <=> N2-Succinyl-L-ornithine. N2-Succinyl-L-arginine + 2 H2O <=> N2-Succinyl-L-ornithine + CO2 + 2 Ammonia (R04189, EC 3.5.3.23). Catalysed by succinylarginine dihydrolase: SSPA1429.
3. N2-Succinyl-L-ornithine <=> N-Succinyl-L-glutamate 5-semialdehyde. N2-Succinyl-L-ornithine + 2-Oxoglutarate <=> N-Succinyl-L-glutamate 5-semialdehyde + L-Glutamate (R04217, EC 2.6.1.81). Catalysed by succinylornithine aminotransferase: SSPA1432.
4. N-Succinyl-L-glutamate 5-semialdehyde <=> N-Succinyl-L-glutamate. N-Succinyl-L-glutamate 5-semialdehyde + NAD+ + H2O <=> N-Succinyl-L-glutamate + NADH + H+ (R05049, EC 1.2.1.71). Catalysed by succinylglutamic semialdehyde dehydrogenase: SSPA1430.
5. N-Succinyl-L-glutamate <=> L-Glutamate. N-Succinyl-L-glutamate + H2O <=> L-Glutamate + Succinate (R00411, EC 3.5.1.96). Catalysed by succinylglutamate desuccinylase: SSPA1428.

Molybdenum cofactor biosynthesis, GTP => molybdenum cofactor (module M00880, complete in this genome):
1. GTP <=> (8S)-3',8-Cyclo-7,8-dihydroguanosine 5'-triphosphate. GTP + S-Adenosyl-L-methionine + Reduced acceptor <=> (8S)-3',8-Cyclo-7,8-dihydroguanosine 5'-triphosphate + 5'-Deoxyadenosine + L-Methionine + Acceptor (R09394, EC 4.1.99.22). Catalysed by GTP 3',8-cyclase: SSPA1819.
2. (8S)-3',8-Cyclo-7,8-dihydroguanosine 5'-triphosphate <=> Precursor Z. (8S)-3',8-Cyclo-7,8-dihydroguanosine 5'-triphosphate + H2O <=> Precursor Z + Diphosphate (R11372, EC 4.6.1.17). Catalysed by cyclic pyranopterin monophosphate synthase: SSPA1817.
3. Precursor Z <=> Molybdopterin. Precursor Z + 2 Thiocarboxy-[sulfur-carrier protein] <=> Molybdopterin + 2 Sulfur-carrier protein (R09395, EC 2.8.1.12). Catalysed by molybdopterin synthase catalytic subunit: SSPA1815.
4. Molybdopterin <=> Adenylated molybdopterin. ATP + Molybdopterin <=> Diphosphate + Adenylated molybdopterin (R09726, EC 2.7.7.75). Catalysed by molybdopterin adenylyltransferase: SSPA1818; molybdopterin adenylyltransferase: SSPA0007.
5. Adenylated molybdopterin <=> Molybdoenzyme molybdenum cofactor. Adenylated molybdopterin + Molybdate <=> Molybdoenzyme molybdenum cofactor + AMP + H2O (R09735, EC 2.10.1.1). Catalysed by molybdopterin molybdotransferase: SSPA1779.

Adenine ribonucleotide biosynthesis, IMP => ADP,ATP (module M00049, complete in this genome):
1. IMP <=> N6-(1,2-Dicarboxyethyl)-AMP. GTP + IMP + L-Aspartate <=> GDP + Orthophosphate + N6-(1,2-Dicarboxyethyl)-AMP (R01135, EC 6.3.4.4). Catalysed by adenylosuccinate synthase: SSPA3882.
2. N6-(1,2-Dicarboxyethyl)-AMP <=> AMP. N6-(1,2-Dicarboxyethyl)-AMP <=> Fumarate + AMP (R01083, EC 4.3.2.2). Catalysed by adenylosuccinate lyase: SSPA1503.
3. AMP <=> ADP. ATP + AMP <=> 2 ADP (R00127, EC 2.7.4.3). Catalysed by adenylate kinase: SSPA2077.
4. ADP <=> ATP. ATP + NDP <=> ADP + Nucleoside triphosphate (R00331, EC 2.7.4.6). Catalysed by nucleoside-diphosphate kinase: SSPA0321.

Polyamine biosynthesis, arginine => agmatine => putrescine => spermidine (module M00133, complete in this genome):
1. L-Arginine <=> Agmatine. L-Arginine <=> Agmatine + CO2 (R00566, EC 4.1.1.19). Catalysed by arginine decarboxylase: SSPA3821; arginine decarboxylase: SSPA2749.
2. Agmatine <=> Putrescine. Agmatine + H2O <=> Putrescine + Urea (R01157, EC 3.5.3.11). Catalysed by agmatinase: SSPA2748.
3. New starting compound: S-Adenosyl-L-methionine <=> S-Adenosylmethioninamine. S-Adenosyl-L-methionine + H+ <=> S-Adenosylmethioninamine + CO2 (R00178, EC 4.1.1.50). Catalysed by S-adenosylmethionine decarboxylase: speD (SSPA0164).
4. S-Adenosylmethioninamine + Putrescine <=> Spermidine. S-Adenosylmethioninamine + Putrescine <=> 5'-Methylthioadenosine + Spermidine (R01920, EC 2.5.1.16). Catalysed by spermidine synthase: SSPA0165.

CMP-KDO biosynthesis, ribulose-5P => CMP-KDO (module M00063, complete in this genome):
1. D-Ribulose 5-phosphate <=> D-Arabinose 5-phosphate. D-Arabinose 5-phosphate <=> D-Ribulose 5-phosphate (R01530, EC 5.3.1.13). Catalysed by arabinose-5-phosphate isomerase: SSPA2970.
2. D-Arabinose 5-phosphate <=> 3-Deoxy-D-manno-octulosonate 8-phosphate. 3-Deoxy-D-manno-octulosonate 8-phosphate + Orthophosphate <=> Phosphoenolpyruvate + D-Arabinose 5-phosphate + H2O (R03254, EC 2.5.1.55). Catalysed by 2-dehydro-3-deoxyphosphooctonate aldolase (KDO 8-P synthase): SSPA1028.
3. 3-Deoxy-D-manno-octulosonate 8-phosphate <=> 3-Deoxy-D-manno-octulosonate. 3-Deoxy-D-manno-octulosonate 8-phosphate + H2O <=> 3-Deoxy-D-manno-octulosonate + Orthophosphate (R03350, EC 3.1.3.45). Catalysed by 3-deoxy-D-manno-octulosonate 8-phosphate phosphatase (KDO 8-P phosphatase): SSPA2971.
4. 3-Deoxy-D-manno-octulosonate <=> CMP-3-deoxy-D-manno-octulosonate. CTP + 3-Deoxy-D-manno-octulosonate <=> Diphosphate + CMP-3-deoxy-D-manno-octulosonate (R03351, EC 2.7.7.38). Catalysed by 3-deoxy-manno-octulosonate cytidylyltransferase (CMP-KDO synthetase): SSPA1683.

Assimilatory sulfate reduction, sulfate => H2S (module M00176, complete in this genome):
1. Sulfate <=> Adenylyl sulfate. ATP + Sulfate <=> Diphosphate + Adenylyl sulfate (R00529, EC 2.7.7.4). Catalysed by sulfate adenylyltransferase subunit 1: SSPA2602; sulfate adenylyltransferase subunit 2: SSPA2603.
2. Adenylyl sulfate <=> 3'-Phosphoadenylyl sulfate. ATP + Adenylyl sulfate <=> ADP + 3'-Phosphoadenylyl sulfate (R00509, EC 2.7.1.25). Catalysed by adenylylsulfate kinase: SSPA2601.
3. 3'-Phosphoadenylyl sulfate <=> Sulfite. Thioredoxin + 3'-Phosphoadenylyl sulfate <=> Thioredoxin disulfide + Sulfite + Adenosine 3',5'-bisphosphate (R02021, EC 1.8.4.8). Catalysed by phosphoadenosine phosphosulfate reductase: SSPA2611.
4. Sulfite <=> Hydrogen sulfide. Hydrogen sulfide + 3 NADP+ + 3 H2O <=> Sulfite + 3 NADPH + 3 H+ (R00858, EC 1.8.1.2). Catalysed by sulfite reductase (NADPH) flavoprotein alpha-component: SSPA2613; sulfite reductase (NADPH) hemoprotein beta-component: SSPA2612; anaerobic sulfite reductase subunit C: SSPA0298; anaerobic sulfite reductase subunit A: SSPA0300; anaerobic sulfite reductase subunit B: SSPA0299.

Glycine cleavage system (module M00621, complete in this genome):
1. Glycine + Lipoylprotein <=> [Protein]-S8-aminomethyldihydrolipoyllysine + CO2 (R03425, EC 1.4.4.2). Catalysed by glycine cleavage system P protein (glycine dehydrogenase): SSPA2723.
2. [Protein]-S8-aminomethyldihydrolipoyllysine + Tetrahydrofolate <=> Dihydrolipoylprotein + 5,10-Methylenetetrahydrofolate + Ammonia (R04125, EC 2.1.2.10). Catalysed by glycine cleavage system T protein (aminomethyltransferase): SSPA2725.
3. Dihydrolipoylprotein <=> Lipoylprotein. Dihydrolipoylprotein + NAD+ <=> Lipoylprotein + NADH + H+ (R03815, EC 1.8.1.4). Catalysed by dihydrolipoyl dehydrogenase: SSPA0154.
4. From the substrate of step 2: Glycine + Tetrahydrofolate <=> Ammonia + 5,10-Methylenetetrahydrofolate. Glycine + Tetrahydrofolate + NAD+ <=> 5,10-Methylenetetrahydrofolate + Ammonia + CO2 + NADH + H+ (R01221, EC 1.4.1.27). Catalysed by glycine cleavage system P protein (glycine dehydrogenase): SSPA2723; dihydrolipoyl dehydrogenase: SSPA0154; glycine cleavage system T protein (aminomethyltransferase): SSPA2725; glycine cleavage system H protein: SSPA2724.

Galactose degradation, Leloir pathway, galactose => alpha-D-glucose-1P (module M00632, complete in this genome):
1. D-Galactose <=> alpha-D-Galactose (R10619, EC 5.1.3.3). Catalysed by aldose 1-epimerase: SSPA1846, SSPA3591.
2. alpha-D-Galactose <=> alpha-D-Galactose 1-phosphate. ATP + alpha-D-Galactose <=> ADP + alpha-D-Galactose 1-phosphate (R01092, EC 2.7.1.6). Catalysed by galactokinase: SSPA1845.
3. alpha-D-Galactose 1-phosphate + UDP-glucose <=> UDP-alpha-D-galactose + D-Glucose 1-phosphate. UDP-glucose + alpha-D-Galactose 1-phosphate <=> D-Glucose 1-phosphate + UDP-alpha-D-galactose (R00955, EC 2.7.7.12). Catalysed by UDPglucose--hexose-1-phosphate uridylyltransferase: SSPA1844.
4. UDP-alpha-D-galactose <=> UDP-glucose. UDP-glucose <=> UDP-alpha-D-galactose (R00291, EC 5.1.3.2). Catalysed by UDP-glucose 4-epimerase: SSPA1843.

Leucine biosynthesis, 2-oxoisovalerate => 2-oxoisocaproate (module M00432, complete in this genome):
1. 3-Methyl-2-oxobutanoic acid + Acetyl-CoA <=> alpha-Isopropylmalate. alpha-Isopropylmalate + CoA <=> Acetyl-CoA + 3-Methyl-2-oxobutanoic acid + H2O (R01213, EC 2.3.3.13). Catalysed by 2-isopropylmalate synthase: SSPA0111.
2. alpha-Isopropylmalate => (2R,3S)-3-Isopropylmalate. alpha-Isopropylmalate <=> 2-Isopropylmaleate + H2O (R03968, EC 4.2.1.33). Catalysed by 3-isopropylmalate/(R)-2-methylmalate dehydratase large subunit: SSPA0109; 3-isopropylmalate/(R)-2-methylmalate dehydratase small subunit: SSPA0108. Then: (2R,3S)-3-Isopropylmalate <=> 2-Isopropylmaleate + H2O (R04001, EC 4.2.1.33). Catalysed by 3-isopropylmalate/(R)-2-methylmalate dehydratase large subunit: SSPA0109; 3-isopropylmalate/(R)-2-methylmalate dehydratase small subunit: SSPA0108.
3. (2R,3S)-3-Isopropylmalate <=> 4-Methyl-2-oxopentanoate. (2R,3S)-3-Isopropylmalate + NAD+ <=> (2S)-2-Isopropyl-3-oxosuccinate + NADH + H+ (R04426, EC 1.1.1.85). Catalysed by 3-isopropylmalate dehydrogenase: SSPA0110. Then: 4-Methyl-2-oxopentanoate + CO2 <=> (2S)-2-Isopropyl-3-oxosuccinate (R01652). Non-enzymatic.

Fatty acid biosynthesis, initiation (module M00082, complete in this genome):
1. Acetyl-CoA <=> Malonyl-CoA. ATP + Acetyl-CoA + HCO3- <=> ADP + Orthophosphate + Malonyl-CoA (R00742, EC 6.4.1.2). Catalysed by acetyl-CoA carboxylase, biotin carboxylase subunit: SSPA3033; acetyl-CoA carboxylase carboxyl transferase subunit alpha: SSPA0231; acetyl-CoA carboxylase carboxyl transferase subunit beta: SSPA0462; acetyl-CoA carboxylase biotin carboxyl carrier protein: SSPA3032.
2. Malonyl-CoA <=> Malonyl-[acyl-carrier protein]. Malonyl-CoA + Acyl-carrier protein <=> CoA + Malonyl-[acyl-carrier protein] (R01626, EC 2.3.1.39). Catalysed by [acyl-carrier-protein] S-malonyltransferase: SSPA1541.
3. From the substrate of step 1: Acetyl-CoA <=> Acetyl-[acyl-carrier protein]. Reaction R01624. No gene is listed for this step.
4. Acetyl-[acyl-carrier protein] + Malonyl-[acyl-carrier protein] <=> Acetoacetyl-[acp]. Reaction R04355 (SSPA0450, SSPA1538), as in step 1 of module M00083.
  Alternative to steps 3-4: Acetyl-CoA + Malonyl-[acyl-carrier protein] <=> Acetoacetyl-[acp]. Acetyl-CoA + Malonyl-[acyl-carrier protein] <=> Acetoacetyl-[acp] + CoA + CO2 (R10707, EC 2.3.1.180). Catalysed by 3-oxoacyl-[acyl-carrier-protein] synthase III: SSPA1542.

Pyruvate oxidation, pyruvate => acetyl-CoA (module M00307, complete in this genome):
1. Pyruvate + Thiamin diphosphate => 2-(alpha-Hydroxyethyl)thiamine diphosphate. Pyruvate + Thiamin diphosphate <=> 2-(alpha-Hydroxyethyl)thiamine diphosphate + CO2 (R00014, EC 1.2.4.1, 2.2.1.6). Catalysed by pyruvate dehydrogenase E1 component: SSPA0152; acetolactate synthase I/II/III large subunit: SSPA0114, SSPA3404, SSPA3485; acetolactate synthase I/III small subunit: SSPA0115, SSPA3403; acetolactate synthase II small subunit: SSPA3486.
2. 2-(alpha-Hydroxyethyl)thiamine diphosphate + Enzyme N6-(lipoyl)lysine <=> [Dihydrolipoyllysine-residue acetyltransferase] S-acetyldihydrolipoyllysine + Thiamin diphosphate (R03270, EC 1.2.4.1). Catalysed by pyruvate dehydrogenase E1 component: SSPA0152.
3. [Dihydrolipoyllysine-residue acetyltransferase] S-acetyldihydrolipoyllysine => Acetyl-CoA + Enzyme N6-(dihydrolipoyl)lysine. Acetyl-CoA + Enzyme N6-(dihydrolipoyl)lysine <=> CoA + [Dihydrolipoyllysine-residue acetyltransferase] S-acetyldihydrolipoyllysine (R02569, EC 2.3.1.12). Catalysed by pyruvate dehydrogenase E2 component (dihydrolipoyllysine-residue acetyltransferase): SSPA0153.
  Alternative to steps 1-3: Pyruvate <=> Acetyl-CoA. Pyruvate + CoA + NAD+ <=> Acetyl-CoA + CO2 + NADH + H+ (R00209, EC 1.2.1.104). Catalysed by pyruvate dehydrogenase E1 component: SSPA0152; dihydrolipoyl dehydrogenase: SSPA0154; pyruvate dehydrogenase E2 component (dihydrolipoyllysine-residue acetyltransferase): SSPA0153. Alternatively: 2 Reduced ferredoxin + Acetyl-CoA + CO2 + 2 H+ <=> 2 Oxidized ferredoxin + Pyruvate + CoA (R01196, EC 1.2.7.1). Catalysed by pyruvate-ferredoxin/flavodoxin oxidoreductase: SSPA1145. Alternatively: Pyruvate + CoA + Oxidized flavodoxin <=> Acetyl-CoA + CO2 + Reduced flavodoxin (R10866, EC 1.2.8.1). Catalysed by pyruvate-ferredoxin/flavodoxin oxidoreductase: SSPA1145.
4. Enzyme N6-(dihydrolipoyl)lysine <=> Enzyme N6-(lipoyl)lysine. Reaction R07618 (SSPA0154), as in step 6 of module M00009.

dTDP-L-Rha biosynthesis, Glc-1P => dTDP-L-Rha (module M00793, complete in this genome):
1. D-Glucose 1-phosphate <=> dTDP-glucose. dTTP + D-Glucose 1-phosphate <=> Diphosphate + dTDP-glucose (R02328, EC 2.7.7.24). Catalysed by glucose-1-phosphate thymidylyltransferase: SSPA0725, SSPA3507.
2. dTDP-glucose <=> dTDP-4-oxo-6-deoxy-D-glucose. dTDP-glucose <=> dTDP-4-oxo-6-deoxy-D-glucose + H2O (R06513, EC 4.2.1.46). Catalysed by dTDP-glucose 4,6-dehydratase: SSPA0723, SSPA3506.
3. dTDP-4-oxo-6-deoxy-D-glucose <=> dTDP-4-dehydro-beta-L-rhamnose (R06514, EC 5.1.3.13). Catalysed by dTDP-4-dehydrorhamnose 3,5-epimerase: SSPA0726.
4. dTDP-4-dehydro-beta-L-rhamnose <=> dTDP-L-rhamnose. dTDP-L-rhamnose + NADP+ <=> dTDP-4-dehydro-beta-L-rhamnose + NADPH + H+ (R02777, EC 1.1.1.133). Catalysed by dTDP-4-dehydrorhamnose reductase: SSPA0724.

Lipoic acid biosynthesis, plants and bacteria, octanoyl-ACP => dihydrolipoyl-E2/H (module M00881, complete in this genome):
1. Octanoyl-[acp] <=> [Lipoyl-carrier protein E2]-N6-octanoyl-L-lysine. Octanoyl-[acp] + Lipoyl-carrier protein E2 <=> [Lipoyl-carrier protein E2]-N6-octanoyl-L-lysine + Acyl-carrier protein (R12427, EC 2.3.1.181). Catalysed by lipoyl(octanoyl) transferase: SSPA1951.
2. [Lipoyl-carrier protein E2]-N6-octanoyl-L-lysine <=> Enzyme N6-(dihydrolipoyl)lysine. [Lipoyl-carrier protein E2]-N6-octanoyl-L-lysine + [Fe-S] cluster scaffold protein carrying a [4Fe-4S]2+ cluster + 2 S-Adenosyl-L-methionine + 2 Reduced [2Fe-2S] ferredoxin + 8 H+ <=> Enzyme N6-(dihydrolipoyl)lysine + [Fe-S] cluster scaffold protein + 2 Hydrogen sulfide + 4 Fe2+ + 2 L-Methionine + 2 5'-Deoxyadenosine + 2 Oxidized [2Fe-2S] ferredoxin (R12423, EC 2.8.1.8). Catalysed by lipoyl synthase: SSPA1953.
3. From the substrate of step 1: Octanoyl-[acp] <=> [Glycine cleavage system H]-N6-octanoyl-L-lysine. Octanoyl-[acp] + Glycine cleavage system H <=> [Glycine cleavage system H]-N6-octanoyl-L-lysine + Acyl-carrier protein (R12428, EC 2.3.1.181). Catalysed by lipoyl(octanoyl) transferase: SSPA1951.
4. [Glycine cleavage system H]-N6-octanoyl-L-lysine <=> Dihydrolipoylprotein. [Glycine cleavage system H]-N6-octanoyl-L-lysine + [Fe-S] cluster scaffold protein carrying a [4Fe-4S]2+ cluster + 2 S-Adenosyl-L-methionine + 2 Reduced [2Fe-2S] ferredoxin + 8 H+ <=> Dihydrolipoylprotein + [Fe-S] cluster scaffold protein + 2 Hydrogen sulfide + 4 Fe2+ + 2 L-Methionine + 2 5'-Deoxyadenosine + 2 Oxidized [2Fe-2S] ferredoxin (R12424, EC 2.8.1.8). Catalysed by lipoyl synthase: SSPA1953.

Thiamine salvage pathway, HMP/HET => TMP (module M00899, complete in this genome):
1. 5-(2-Hydroxyethyl)-4-methylthiazole <=> 4-Methyl-5-(2-phosphooxyethyl)thiazole. ATP + 5-(2-Hydroxyethyl)-4-methylthiazole <=> ADP + 4-Methyl-5-(2-phosphooxyethyl)thiazole (R04448, EC 2.7.1.50). Catalysed by hydroxyethylthiazole kinase: SSPA0664.
2. New starting compound: 4-Amino-5-hydroxymethyl-2-methylpyrimidine <=> 4-Amino-2-methyl-5-(phosphooxymethyl)pyrimidine. ATP + 4-Amino-5-hydroxymethyl-2-methylpyrimidine <=> ADP + 4-Amino-2-methyl-5-(phosphooxymethyl)pyrimidine (R03471, EC 2.7.1.49). Catalysed by hydroxymethylpyrimidine/phosphomethylpyrimidine kinase: SSPA0665.
3. 4-Amino-2-methyl-5-(phosphooxymethyl)pyrimidine <=> 4-Amino-5-hydroxymethyl-2-methylpyrimidine diphosphate. Reaction R04509 (SSPA0665), as in step 7 of module M00127.
